AGORA2 Escherichia coli 3003: Fluorobenzoate degradation
Organism: Escherichia coli 3003
3 reactions and 1 gene.

reaction | equation | compartment | EC | gene rule | PMID
3-fluorocyclohexadiene-cis,cis-1,2-diol-1-carboxylate:NAD+oxidoreductase (decarboxylating) | 3-Fluorocyclohexadiene-cis,cis-1,2-diol-1-carboxylate + NAD+ => 3-Fluorocatechol + CO2 + NADH | cytosol | - | WP_000347657.1 | -
4-fluorocyclohexadiene-cis,cis-1,2-diol-1-carboxylate:NAD+oxidoreductase (decarboxylating) | 4-Fluorocyclohexadiene-cis,cis-1,2-diol-1-carboxylate + NAD+ <=> 4-Fluorocatechol + CO2 + NADH | cytosol | - | WP_000347657.1 | -
5-Fluorocyclohexadiene-cis,cis-1,2-diol-1-carboxylate:NAD+oxidoreductase (decarboxylating) | 5-Fluorocyclohexadiene-cis,cis-1,2-diol-1-carboxylate + NAD+ <=> 4-Fluorocatechol + CO2 + NADH | cytosol | - | WP_000347657.1 | -